A KEGG organism pathway
Organism: Bacillus cereus biovar anthracis CI (Prokaryotes > Bacteria > Bacilli > Bacillus) (part 6 of 8)
The steps and any description are KEGG's general ones. This genome's genes are matched to them by orthology.

## Further reactions
Glyoxylate <=> Glycolate. Glycolate + Acceptor <=> Glyoxylate + Reduced acceptor (R00476, EC 1.1.99.14). Catalysed by glycolate dehydrogenase FAD-linked subunit: glcD; glycolate dehydrogenase iron-sulfur subunit: glcF.
Pyridoxine <=> Pyridoxine phosphate. ATP + Pyridoxine <=> ADP + Pyridoxine phosphate (R01909, EC 2.7.1.35). Catalysed by pyridoxine kinase: thiD2 (BACI_c54080).
Glycine <=> L-2-Amino-3-oxobutanoic acid. Acetyl-CoA + Glycine <=> CoA + L-2-Amino-3-oxobutanoic acid (R00371, EC 2.3.1.29). Catalysed by glycine C-acetyltransferase: bioF1 (BACI_c06280).
Ammonia <=> Hydroxylamine. Ammonia + NAD+ + H2O <=> Hydroxylamine + NADH + H+ (R00143, EC 1.7.99.1). Catalysed by hydroxylamine reductase: BACI_c33960.
L-Aspartate <=> D-Aspartate (R00491, EC 5.1.1.13). Catalysed by aspartate racemase: asp (BACI_c26130).
Acetate <=> Acetyl adenylate. ATP + Acetate <=> Diphosphate + Acetyl adenylate (R00316, EC 6.2.1.1). Catalysed by acetyl-CoA synthetase: acs, acsA1, acsA2.
Acetyl adenylate <=> Acetyl-CoA. Acetyl adenylate + CoA <=> AMP + Acetyl-CoA (R00236, EC 6.2.1.1). Catalysed by acetyl-CoA synthetase: acs, acsA1, acsA2.
Acetaldehyde <=> Acetate. Acetaldehyde + NAD+ + H2O <=> Acetate + NADH + H+ (R00710, EC 1.2.1.3). Catalysed by aldehyde dehydrogenase (NAD+): BACI_c13180, aldA, dhaS.
Acetaldehyde <=> Phosphonoacetaldehyde. Phosphonoacetaldehyde + H2O <=> Acetaldehyde + Orthophosphate (R00747, EC 3.11.1.1). Catalysed by phosphonoacetaldehyde hydrolase: phnX (BACI_c13600).
Pyruvate <=> (R)-Lactate. (R)-Lactate + 2 Ferricytochrome c <=> Pyruvate + 2 Ferrocytochrome c + 2 H+ (R00197, EC 1.1.2.4). Catalysed by D-lactate dehydrogenase (cytochrome): BACI_c34640.
Pyruvate <=> Acetyl-CoA. Acetyl-CoA + Formate <=> CoA + Pyruvate (R00212, EC 2.3.1.54). Catalysed by formate C-acetyltransferase: pflB (BACI_c05030).
Pyruvate <=> (S)-Lactate. (S)-Lactate + NAD+ <=> Pyruvate + NADH + H+ (R00703, EC 1.1.1.27). Catalysed by L-lactate dehydrogenase: ldh1 (BACI_c19060), ldh2 (BACI_c48760), ldh3 (BACI_c50080).
Pyruvate <=> L-Cysteine. L-Cysteine + H2O <=> Hydrogen sulfide + Pyruvate + Ammonia (R00782, EC 4.4.1.1, 4.4.1.13). Catalysed by cysteine-S-conjugate beta-lyase: metC1; cysteine-S-conjugate beta-lyase: BACI_c49130; cystathionine gamma-lyase / homocysteine desulfhydrase: metC2.
L-Cystine <=> Thiocysteine. L-Cystine + H2O <=> Pyruvate + Ammonia + Thiocysteine (R02408, EC 4.4.1.1, 4.4.1.13). Catalysed by cysteine-S-conjugate beta-lyase: metC1; cysteine-S-conjugate beta-lyase: BACI_c49130; cystathionine gamma-lyase / homocysteine desulfhydrase: metC2.
L-Cysteate <=> 3-Sulfopyruvate. L-Cysteate + 2-Oxoglutarate <=> 3-Sulfopyruvate + L-Glutamate (R02433, EC 2.6.1.1). Catalysed by aspartate aminotransferase: aspB1.
Pyruvate <=> D-Alanine. D-Alanine + 2-Oxoglutarate <=> Pyruvate + D-Glutamate (R01148, EC 2.6.1.21). Catalysed by D-alanine transaminase: daaA, dat.
D-Alanine <=> D-Alanyl-D-alanine. ATP + 2 D-Alanine <=> ADP + Orthophosphate + D-Alanyl-D-alanine (R01150, EC 6.3.2.4). Catalysed by D-alanine-D-alanine ligase: ddl1 (BACI_c02750), ddl2 (BACI_c25890).
D-Alanine <=> O-D-Alanyl-poly(ribitol phosphate). ATP + D-Alanine + Poly(ribitol phosphate) <=> AMP + Diphosphate + O-D-Alanyl-poly(ribitol phosphate) (R02718, EC 6.1.1.13). Catalysed by D-alanine--poly(phosphoribitol) ligase subunit 1: dltA (BACI_c14090); D-alanine--poly(phosphoribitol) ligase subunit 2: dltC (BACI_c14070).
Pyruvate <=> D-Alanine. D-Amino acid + Pyruvate <=> 2-Oxo acid + D-Alanine (R01344, EC 2.6.1.21). Catalysed by D-alanine transaminase: daaA, dat.
Pyruvate <=> Mercaptopyruvate. Mercaptopyruvate + Thioredoxin <=> Hydrogen sulfide + Pyruvate + Thioredoxin disulfide (R03105, EC 2.8.1.2). Catalysed by thiosulfate/3-mercaptopyruvate sulfurtransferase: BACI_c16180.
L-Cysteine <=> D-Cysteine (R00903, EC 5.1.1.10). Catalysed by amino-acid racemase: racD, BACI_c47520.
D-Cysteine <=> Pyruvate. D-Cysteine + H2O <=> Hydrogen sulfide + Ammonia + Pyruvate (R01874, EC 4.4.1.15). Catalysed by D-cysteine desulfhydrase: BACI_c31780.
3-Sulfinylpyruvate <=> 3-Sulfino-L-alanine. 3-Sulfino-L-alanine + 2-Oxoglutarate <=> 3-Sulfinylpyruvate + L-Glutamate (R02619, EC 2.6.1.1). Catalysed by aspartate aminotransferase: aspB1.
L-Cysteine + [Enzyme]-cysteine <=> [Enzyme]-S-sulfanylcysteine. [Enzyme]-cysteine + L-Cysteine <=> [Enzyme]-S-sulfanylcysteine + L-Alanine (R07460, EC 2.8.1.7). Catalysed by cysteine desulfurase: BACI_c43830, BACI_c44180, BACI_c46440.
Taurine <=> Sulfoacetaldehyde. Taurine + Pyruvate <=> Sulfoacetaldehyde + L-Alanine (R05652, EC 2.6.1.77). Catalysed by taurine-pyruvate aminotransferase: bioA1 (BACI_c16570).
Mercaptopyruvate <=> L-Cysteine. L-Cysteine + 2-Oxoglutarate <=> Mercaptopyruvate + Glutamate (R00896, EC 2.6.1.1). Catalysed by aspartate aminotransferase: aspB1.
Phosphoenolpyruvate <=> Pyruvate. Nucleoside triphosphate + Pyruvate <=> NDP + Phosphoenolpyruvate (R02320, EC 2.7.1.40). Catalysed by pyruvate kinase: pykA1, pykA2.
Oxaloacetate <=> L-Aspartate. L-Aspartate + H2O + Oxygen <=> Oxaloacetate + Ammonia + Hydrogen peroxide (R00357, EC 1.4.3.16, 1.4.3.2). Catalysed by L-aspartate oxidase: nadB; L-amino-acid oxidase: BACI_c19070, BACI_c19910.
2-Oxoglutarate <=> Succinyl-CoA. 2-Oxoglutarate + CoA + NAD+ <=> Succinyl-CoA + CO2 + NADH + H+ (R08549, EC 1.2.1.105). Catalysed by 2-oxoglutarate dehydrogenase E1 component: odhA; dihydrolipoyl dehydrogenase: BACI_c27350, pdhD, bfmbC; 2-oxoglutarate dehydrogenase E2 component (dihydrolipoamide succinyltransferase): odhB.
D-Glutamate <=> D-Glutamine. D-Glutamine + H2O <=> D-Glutamate + Ammonia (R01579, EC 3.5.1.2). Catalysed by glutaminase: glsA, BACI_c30940; phosphoribosylformylglycinamidine synthase subunit PurQ / glutaminase: purQ.
L-Glutamine <=> D-Glutamine (R00579, EC 5.1.1.10). Catalysed by amino-acid racemase: racD, BACI_c47520.
5'-Methylthioadenosine <=> 5'-S-Methyl-5'-thioinosine. 5'-Methylthioadenosine + H2O <=> 5'-S-Methyl-5'-thioinosine + Ammonia (R09660, EC 3.5.4.31). Catalysed by 5-methylthioadenosine/S-adenosylhomocysteine deaminase: BACI_c18520.
2-Hydroxy-6-oxoocta-2,4,7-trienoate <=> 3-Vinylcatechol. 3-Vinylcatechol + Oxygen <=> 2-Hydroxy-6-oxoocta-2,4,7-trienoate (R05404, EC 1.13.11.2). Catalysed by catechol 2,3-dioxygenase: BACI_c34760, BACI_c43460.
2-Methylpropanoyl-CoA <=> 2-Methylprop-2-enoyl-CoA. 2-Methylpropanoyl-CoA + Acceptor <=> 2-Methylprop-2-enoyl-CoA + Reduced acceptor (R02661, EC 1.3.8.1). Catalysed by butyryl-CoA dehydrogenase: BACI_c53360.
(S)-3-Hydroxyisobutyrate <=> (S)-Methylmalonate semialdehyde. (S)-3-Hydroxyisobutyrate + NAD+ <=> (S)-Methylmalonate semialdehyde + NADH + H+ (R05066, EC 1.1.1.31). Catalysed by 3-hydroxyisobutyrate dehydrogenase: garR (BACI_c23000).
(S)-Methylmalonate semialdehyde <=> Propanoyl-CoA. (S)-Methylmalonate semialdehyde + CoA + NAD+ <=> Propanoyl-CoA + CO2 + NADH + H+ (R00935, EC 1.2.1.27). Catalysed by malonate-semialdehyde dehydrogenase (acetylating) / methylmalonate-semialdehyde dehydrogenase: mmsA, iolA.
(S)-Methylmalonate semialdehyde <=> Methylmalonate. (S)-Methylmalonate semialdehyde + NAD+ + H2O <=> Methylmalonate + NADH + H+ (R03869, EC 1.2.1.3). Catalysed by aldehyde dehydrogenase (NAD+): BACI_c13180, aldA, dhaS.
(S)-Methylmalonate semialdehyde <=> L-3-Aminoisobutanoate. L-3-Aminoisobutanoate + 2-Oxoglutarate <=> (S)-Methylmalonate semialdehyde + L-Glutamate (R04188, EC 2.6.1.22). Catalysed by 4-aminobutyrate aminotransferase / (S)-3-amino-2-methylpropionate transaminase / 5-aminovalerate transaminase: gabT.
2-Methylpropanoyl-CoA <=> [Dihydrolipoyllysine-residue (2-methylpropanoyl)transferase] S-(2-methylpropanoyl)dihydrolipoyllysine. 2-Methylpropanoyl-CoA + Enzyme N6-(dihydrolipoyl)lysine <=> CoA + [Dihydrolipoyllysine-residue (2-methylpropanoyl)transferase] S-(2-methylpropanoyl)dihydrolipoyllysine (R02662, EC 2.3.1.168). Catalysed by 2-oxoisovalerate dehydrogenase E2 component (dihydrolipoyl transacylase): BACI_c41260.
Phenylpyruvate <=> 2-Hydroxyphenylacetate. Phenylpyruvate + Oxygen <=> 2-Hydroxyphenylacetate + CO2 (R01372, EC 1.13.11.27). Catalysed by 4-hydroxyphenylpyruvate dioxygenase: hppD.
D-Phenylalanine <=> Phenylpyruvate. D-Phenylalanine + 2-Oxoglutarate <=> Phenylpyruvate + D-Glutamate (R01582, EC 2.6.1.21). Catalysed by D-alanine transaminase: daaA, dat.
L-Phenylalanine <=> Phenylpyruvate. L-Phenylalanine + H2O + Oxygen <=> Phenylpyruvate + Ammonia + Hydrogen peroxide (R00689, EC 1.4.3.2). Catalysed by L-amino-acid oxidase: BACI_c19070, BACI_c19910.
2-Phenylacetamide <=> Phenylacetic acid. 2-Phenylacetamide + H2O <=> Phenylacetic acid + Ammonia (R02540, EC 3.5.1.4). Catalysed by amidase: gatA2 (BACI_c19040), gatA3 (BACI_c20330), BACI_c25730.
L-Phenylalanine <=> L-Tyrosine. Tetrahydrobiopterin + L-Phenylalanine + Oxygen <=> Dihydrobiopterin + L-Tyrosine + H2O (R01795, EC 1.14.16.1). Catalysed by phenylalanine-4-hydroxylase: pah (BACI_c43440).
Isoquercitrin <=> Rutin. Rutin + H2O <=> Isoquercitrin + beta-L-Rhamnose (R13063, EC 3.2.1.40). Catalysed by alpha-L-rhamnosidase: ramA (BACI_c21920).
Itaconate <=> Itaconyl-CoA. ATP + Itaconate + CoA <=> ADP + Orthophosphate + Itaconyl-CoA (R02404, EC 6.2.1.5). Catalysed by succinyl-CoA synthetase alpha subunit: sucD; succinyl-CoA synthetase beta subunit: sucC.
Glycerone phosphate <=> Methylglyoxal. Glycerone phosphate <=> Methylglyoxal + Orthophosphate (R01016, EC 4.2.3.3). Catalysed by methylglyoxal synthase: mgsA (BACI_c15760).
2-Deoxy-5-keto-D-gluconic acid 6-phosphate <=> 2-Deoxy-5-keto-D-gluconic acid. 2-Deoxy-5-keto-D-gluconic acid + ATP <=> 2-Deoxy-5-keto-D-gluconic acid 6-phosphate + ADP (R05661, EC 2.7.1.92). Catalysed by 5-dehydro-2-deoxygluconokinase: iolC (BACI_c24810).
GTP <=> Guanosine 3'-diphosphate 5'-triphosphate. ATP + GTP <=> AMP + Guanosine 3'-diphosphate 5'-triphosphate (R00429, EC 2.7.6.5). Catalysed by GTP diphosphokinase / guanosine-3',5'-bis(diphosphate) 3'-diphosphatase: BACI_c23950, relA (BACI_c43940); GTP pyrophosphokinase: BACI_c12390, BACI_c43300, BACI_pCIXO101850.
Guanosine 3'-diphosphate 5'-triphosphate <=> Guanosine 3',5'-bis(diphosphate). Guanosine 3'-diphosphate 5'-triphosphate + H2O <=> Guanosine 3',5'-bis(diphosphate) + Orthophosphate (R03409, EC 3.6.1.11, 3.6.1.40). Catalysed by exopolyphosphatase / guanosine-5'-triphosphate,3'-diphosphate pyrophosphatase: ppx2 (BACI_c39520).
Guanosine 3',5'-bis(diphosphate) <=> GDP. Guanosine 3',5'-bis(diphosphate) + H2O <=> GDP + Diphosphate (R00336, EC 3.1.7.2). Catalysed by GTP diphosphokinase / guanosine-3',5'-bis(diphosphate) 3'-diphosphatase: BACI_c23950, relA.
GDP <=> GTP. GTP + Pyruvate <=> GDP + Phosphoenolpyruvate (R00430, EC 2.7.1.40). Catalysed by pyruvate kinase: pykA1, pykA2.
GTP <=> 3',5'-Cyclic GMP. GTP <=> 3',5'-Cyclic GMP + Diphosphate (R00434, EC 4.6.1.1). Catalysed by anthrax edema toxin adenylate cyclase: cya (BACI_pCIXO101300).
Guanosine <=> Guanine. Guanosine + H2O <=> Guanine + D-Ribose (R01677, EC 3.2.2.1). Catalysed by purine nucleosidase: iunH (BACI_c28560), BACI_c34950, BACI_c51160.
Guanine <=> GMP. GMP + Diphosphate <=> Guanine + 5-Phospho-alpha-D-ribose 1-diphosphate (R01229, EC 2.4.2.22, 2.4.2.8). Catalysed by hypoxanthine phosphoribosyltransferase: hprT (BACI_c00750), BACI_c48170; xanthine phosphoribosyltransferase: xpt (BACI_c16110).
Xanthosine <=> Xanthine. Xanthosine + H2O <=> Xanthine + D-Ribose (R02143, EC 3.2.2.1). Catalysed by purine nucleosidase: iunH, BACI_c34950, BACI_c51160.
Xanthine <=> Xanthosine 5'-phosphate. Xanthosine 5'-phosphate + Diphosphate <=> Xanthine + 5-Phospho-alpha-D-ribose 1-diphosphate (R02142, EC 2.4.2.22, 2.4.2.8). Catalysed by hypoxanthine phosphoribosyltransferase: hprT, BACI_c48170; xanthine phosphoribosyltransferase: xpt.
Xanthosine 5'-phosphate <=> Xanthosine. Xanthosine 5'-phosphate + H2O <=> Xanthosine + Orthophosphate (R02719, EC 3.1.3.5). Catalysed by 5'-nucleotidase: BACI_c40690, BACI_c49820; 5'-nucleotidase / UDP-sugar diphosphatase: yhcR.
Xanthosine <=> Xanthine. Xanthosine + Orthophosphate <=> Xanthine + alpha-D-Ribose 1-phosphate (R02297, EC 2.4.2.1). Catalysed by purine-nucleoside phosphorylase: deoD2; purine-nucleoside phosphorylase: deoD1.
dGTP <=> dGMP. dGTP + H2O <=> dGMP + Diphosphate (R01855, EC 3.6.1.-). Catalysed by XTP/dITP diphosphohydrolase: BACI_c44740.
Deoxyguanosine <=> dGMP. ATP + Deoxyguanosine <=> ADP + dGMP (R01967, EC 2.7.1.113). Catalysed by deoxyguanosine kinase: dgk (BACI_c00220).
Deoxyguanosine <=> dGMP. dGMP + H2O <=> Deoxyguanosine + Orthophosphate (R01968, EC 3.1.3.5). Catalysed by 5'-nucleotidase: BACI_c40690, BACI_c49820; 5'-nucleotidase / UDP-sugar diphosphatase: yhcR.
Deoxyguanosine <=> Guanine. Deoxyguanosine + Orthophosphate <=> Guanine + 2-Deoxy-D-ribose 1-phosphate (R01969, EC 2.4.2.1). Catalysed by purine-nucleoside phosphorylase: deoD2; purine-nucleoside phosphorylase: deoD1.
GTP <=> dGTP. GTP + Formate <=> dGTP + CO2 + H2O (R11633, EC 1.1.98.6). Catalysed by ribonucleoside-triphosphate reductase (formate): nrdD (BACI_c35480).
Dihydrofolate <=> Folate. Dihydrofolate + NAD+ <=> Folate + NADH + H+ (R02235, EC 1.5.1.3). Catalysed by dihydrofolate reductase: dfrA.
Folate <=> Tetrahydrofolate. Tetrahydrofolate + 2 NAD+ <=> Folate + 2 NADH + 2 H+ (R00937, EC 1.5.1.3). Catalysed by dihydrofolate reductase: dfrA.
Folinic acid <=> 5,10-Methenyltetrahydrofolate. ATP + Folinic acid + H+ <=> ADP + Orthophosphate + 5,10-Methenyltetrahydrofolate (R02301, EC 6.3.3.2). Catalysed by 5-formyltetrahydrofolate cyclo-ligase: BACI_c42340.
Tetrahydrofolate <=> 10-Formyltetrahydrofolate. L-Methionyl-tRNA + 10-Formyltetrahydrofolate <=> Tetrahydrofolate + N-Formylmethionyl-tRNA (R03940, EC 2.1.2.9). Catalysed by methionyl-tRNA formyltransferase: fmt (BACI_c38190).
Tetrahydrofolate <=> 5,10-Methenyltetrahydrofolate. 5'-Phosphoribosylglycinamide + 5,10-Methenyltetrahydrofolate + H2O <=> 5'-Phosphoribosyl-N-formylglycinamide + Tetrahydrofolate (R04326, EC 2.1.2.2). Catalysed by phosphoribosylglycinamide formyltransferase 1: purN.
Folate <=> Tetrahydrofolate. Tetrahydrofolate + 2 NADP+ <=> Folate + 2 NADPH + 2 H+ (R00940, EC 1.5.1.3). Catalysed by dihydrofolate reductase: dfrA.
Dihydrofolate <=> Folate. Dihydrofolate + NADP+ <=> Folate + NADPH + H+ (R02236, EC 1.5.1.3). Catalysed by dihydrofolate reductase: dfrA.
L-Methionine <=> 4-Methylthio-2-oxobutanoic acid. L-Methionine + H2O + Oxygen <=> 4-Methylthio-2-oxobutanoic acid + Ammonia + Hydrogen peroxide (R00648, EC 1.4.3.2). Catalysed by L-amino-acid oxidase: BACI_c19070, BACI_c19910.
L-Methionine <=> Methanethiol. O-Acetyl-L-homoserine + Methanethiol <=> L-Methionine + Acetate (R00651, EC 2.5.1.49). Catalysed by O-acetylhomoserine (thiol)-lyase: cysD (BACI_c54010).
Thiosulfate <=> Sulfite. Thiosulfate + Cyanide ion <=> Sulfite + Thiocyanate (R01931, EC 2.8.1.1). Catalysed by thiosulfate/3-mercaptopyruvate sulfurtransferase: BACI_c16180.
P1,P4-Bis(5'-adenosyl)tetraphosphate <=> ADP. P1,P4-Bis(5'-adenosyl)tetraphosphate + H2O <=> 2 ADP (R00125, EC 3.6.1.41). Catalysed by bis(5'-nucleosyl)-tetraphosphatase (symmetrical): BACI_c43000.
Adenosine <=> Adenine. Adenosine + H2O <=> Adenine + D-Ribose (R01245, EC 3.2.2.1). Catalysed by purine nucleosidase: iunH, BACI_c34950, BACI_c51160.
Adenosine <=> Adenine. Adenosine + Orthophosphate <=> Adenine + alpha-D-Ribose 1-phosphate (R01561, EC 2.4.2.1). Catalysed by purine-nucleoside phosphorylase: deoD2; purine-nucleoside phosphorylase: deoD1; purine-nucleoside/S-methyl-5'-thioadenosine phosphorylase / adenosine deaminase: BACI_c38570.
AMP <=> Adenine. AMP + Diphosphate <=> Adenine + 5-Phospho-alpha-D-ribose 1-diphosphate (R00190, EC 2.4.2.7). Catalysed by adenine phosphoribosyltransferase: apt (BACI_c43950), BACI_pCIXO101320.
ATP <=> 3',5'-Cyclic AMP. ATP <=> 3',5'-Cyclic AMP + Diphosphate (R00089, EC 4.6.1.1). Catalysed by anthrax edema toxin adenylate cyclase: cya.
dATP <=> dADP. dATP + Pyruvate <=> dADP + Phosphoenolpyruvate (R01138, EC 2.7.1.40). Catalysed by pyruvate kinase: pykA1, pykA2.
dADP <=> dAMP. ATP + dAMP <=> ADP + dADP (R01547, EC 2.7.4.3). Catalysed by adenylate kinase: adk.
dAMP <=> Deoxyadenosine. dAMP + H2O <=> Deoxyadenosine + Orthophosphate (R02088, EC 3.1.3.5). Catalysed by 5'-nucleotidase: BACI_c40690, BACI_c49820; 5'-nucleotidase / UDP-sugar diphosphatase: yhcR.
Deoxyadenosine <=> Adenine. Deoxyadenosine + Orthophosphate <=> Adenine + 2-Deoxy-D-ribose 1-phosphate (R02557, EC 2.4.2.1). Catalysed by purine-nucleoside phosphorylase: deoD2; purine-nucleoside phosphorylase: deoD1.
dAMP <=> Deoxyadenosine. ATP + Deoxyadenosine <=> ADP + dAMP (R02089, EC 2.7.1.76). Catalysed by deoxyadenosine/deoxycytidine kinase: dck (BACI_c00210).
ATP <=> dATP. ATP + Formate <=> dATP + CO2 + H2O (R11634, EC 1.1.98.6). Catalysed by ribonucleoside-triphosphate reductase (formate): nrdD.
Methanesulfonic acid <=> Sulfite. Methanesulfonic acid + Reduced FMN + Oxygen <=> FMN + Sulfite + H2O + Formaldehyde (R10206, EC 1.14.14.34, 1.14.14.5). Catalysed by alkanesulfonate monooxygenase: ssuD (BACI_c28750).
L-Methionine <=> Methanethiol. L-Methionine + H2O <=> Methanethiol + Ammonia + 2-Oxobutanoate (R00654, EC 4.4.1.11). Catalysed by methionine-gamma-lyase: megL (BACI_c46500).
L-Methionine <=> L-Methionine S-oxide. L-Methionine + Thioredoxin disulfide + H2O <=> L-Methionine S-oxide + Thioredoxin (R02025, EC 1.8.4.14). Catalysed by L-methionine (R)-S-oxide reductase: BACI_c46490.
Cob(I)yrinate a,c diamide <=> Adenosyl cobyrinate a,c diamide. Cob(I)yrinate a,c diamide + ATP <=> Adenosyl cobyrinate a,c diamide + Triphosphate (R05220, EC 2.5.1.17). Catalysed by cob(I)alamin adenosyltransferase: BACI_c15220.
1-(5'-Phosphoribosyl)-5-amino-4-imidazolecarboxamide <=> 5-Amino-4-imidazolecarboxyamide. 1-(5'-Phosphoribosyl)-5-amino-4-imidazolecarboxamide + Diphosphate <=> 5-Amino-4-imidazolecarboxyamide + 5-Phospho-alpha-D-ribose 1-diphosphate (R04378, EC 2.4.2.7). Catalysed by adenine phosphoribosyltransferase: apt, BACI_pCIXO101320.
Inosine <=> Hypoxanthine. Inosine + H2O <=> Hypoxanthine + D-Ribose (R01770, EC 3.2.2.1). Catalysed by purine nucleosidase: iunH, BACI_c34950, BACI_c51160.
Hypoxanthine <=> Adenine. Adenine + H2O <=> Hypoxanthine + Ammonia (R01244, EC 3.5.4.2). Catalysed by adenine deaminase: ade (BACI_c29830).
Hypoxanthine <=> Deoxyinosine. Deoxyinosine + Orthophosphate <=> Hypoxanthine + 2-Deoxy-D-ribose 1-phosphate (R02748, EC 2.4.2.1). Catalysed by purine-nucleoside phosphorylase: deoD2; purine-nucleoside phosphorylase: deoD1.
IMP <=> Hypoxanthine. IMP + Diphosphate <=> Hypoxanthine + 5-Phospho-alpha-D-ribose 1-diphosphate (R01132, EC 2.4.2.8). Catalysed by hypoxanthine phosphoribosyltransferase: hprT, BACI_c48170.
IMP <=> GMP. IMP + Ammonia + NADP+ <=> GMP + NADPH + H+ (R01134, EC 1.7.1.7). Catalysed by GMP reductase: guaC (BACI_c54480).
Dimethylallyl diphosphate <=> tRNA containing 6-isopentenyladenosine. Dimethylallyl diphosphate + tRNA adenine <=> Diphosphate + tRNA containing 6-isopentenyladenosine (R01122, EC 2.5.1.75). Catalysed by tRNA dimethylallyltransferase: miaA (BACI_c36630).
3-Methyl-2-oxobutanoic acid <=> L-Valine. L-Valine + H2O + NAD+ <=> 3-Methyl-2-oxobutanoic acid + Ammonia + NADH + H+ (R01434, EC 1.4.1.9). Catalysed by leucine dehydrogenase: dhlE (BACI_c41310).
3-Methyl-2-oxobutanoic acid <=> [Dihydrolipoyllysine-residue (2-methylpropanoyl)transferase] S-(2-methylpropanoyl)dihydrolipoyllysine. 3-Methyl-2-oxobutanoic acid + Enzyme N6-(lipoyl)lysine <=> [Dihydrolipoyllysine-residue (2-methylpropanoyl)transferase] S-(2-methylpropanoyl)dihydrolipoyllysine + CO2 (R01701, EC 1.2.4.4). Catalysed by 2-oxoisovalerate dehydrogenase E1 component subunit alpha: bfmbAa; 2-oxoisovalerate dehydrogenase E1 component subunit beta: bfmbAb.
2-Oxobutanoate <=> Propanoyl-CoA. 2-Oxobutanoate + CoA <=> Propanoyl-CoA + Formate (R06987, EC 2.3.1.54). Catalysed by formate C-acetyltransferase: pflB.
2-Oxobutanoate <=> 2-(alpha-Hydroxypropyl)thiamine diphosphate. 2-Oxobutanoate + Thiamin diphosphate <=> 2-(alpha-Hydroxypropyl)thiamine diphosphate + CO2 (R10996, EC 1.2.4.4). Catalysed by 2-oxoisovalerate dehydrogenase E1 component subunit alpha: bfmbAa; 2-oxoisovalerate dehydrogenase E1 component subunit beta: bfmbAb.
2-(alpha-Hydroxypropyl)thiamine diphosphate <=> Enzyme N6-(S-propyldihydrolipoyl)lysine. 2-(alpha-Hydroxypropyl)thiamine diphosphate + Enzyme N6-(lipoyl)lysine <=> Enzyme N6-(S-propyldihydrolipoyl)lysine + Thiamin diphosphate (R10997, EC 1.2.4.4). Catalysed by 2-oxoisovalerate dehydrogenase E1 component subunit alpha: bfmbAa; 2-oxoisovalerate dehydrogenase E1 component subunit beta: bfmbAb.
(S)-3-Methyl-2-oxopentanoic acid <=> L-Isoleucine. L-Isoleucine + NAD+ + H2O <=> (S)-3-Methyl-2-oxopentanoic acid + Ammonia + NADH + H+ (R02196, EC 1.4.1.9). Catalysed by leucine dehydrogenase: dhlE.
(S)-3-Methyl-2-oxopentanoic acid <=> [Dihydrolipoyllysine-residue (2-methylpropanoyl)transferase] S-(2-methylbutanoyl)dihydrolipoyllysine. (S)-3-Methyl-2-oxopentanoic acid + Enzyme N6-(lipoyl)lysine <=> [Dihydrolipoyllysine-residue (2-methylpropanoyl)transferase] S-(2-methylbutanoyl)dihydrolipoyllysine + CO2 (R04225, EC 1.2.4.4). Catalysed by 2-oxoisovalerate dehydrogenase E1 component subunit alpha: bfmbAa; 2-oxoisovalerate dehydrogenase E1 component subunit beta: bfmbAb.
(S)-2-Methylbutanoyl-CoA <=> [Dihydrolipoyllysine-residue (2-methylpropanoyl)transferase] S-(2-methylbutanoyl)dihydrolipoyllysine. (S)-2-Methylbutanoyl-CoA + Enzyme N6-(dihydrolipoyl)lysine <=> CoA + [Dihydrolipoyllysine-residue (2-methylpropanoyl)transferase] S-(2-methylbutanoyl)dihydrolipoyllysine (R03174, EC 2.3.1.168). Catalysed by 2-oxoisovalerate dehydrogenase E2 component (dihydrolipoyl transacylase): BACI_c41260.
D-Fructose <=> D-Fructose 6-phosphate. ATP + D-Fructose <=> ADP + D-Fructose 6-phosphate (R00760, EC 2.7.1.4). Catalysed by fructokinase: scrK (BACI_c07850).
D-Fructose 1-phosphate <=> Glycerone phosphate. D-Fructose 1-phosphate <=> Glycerone phosphate + D-Glyceraldehyde (R02568, EC 4.1.2.13). Catalysed by fructose-bisphosphate aldolase, class II: fbaA, BACI_c53300.
D-Fructose 1-phosphate <=> D-Fructose 1,6-bisphosphate. ATP + D-Fructose 1-phosphate <=> ADP + D-Fructose 1,6-bisphosphate (R13203, EC 2.7.1.56). Catalysed by 1-phosphofructokinase: fruB (BACI_c36670).
D-Fructose <=> D-Fructose 1-phosphate. Protein N(pi)-phospho-L-histidine + D-Fructose <=> Protein histidine + D-Fructose 1-phosphate (R03232, EC 2.7.1.202). Catalysed by fructose PTS system EIIA component: fruA (BACI_c36660).
beta-D-Glucose <=> beta-D-Glucose 6-phosphate. ATP + beta-D-Glucose <=> ADP + beta-D-Glucose 6-phosphate (R01600, EC 2.7.1.2). Catalysed by glucokinase: BACI_c42320.
alpha-D-Glucose <=> Dextrin. Dextrin + H2O <=> D-Glucose + Dextrin (R01791, EC 3.2.1.10). Catalysed by oligo-1,6-glucosidase: BACI_c39770.
alpha-D-Glucose 6-phosphate <=> alpha-D-Glucose. Protein N(pi)-phospho-L-histidine + D-Glucose <=> Protein histidine + alpha-D-Glucose 6-phosphate (R02738, EC 2.7.1.199). Catalysed by sugar PTS system EIIA component: BACI_c53140; glucose PTS system EIICBA or EIICB component: ptsG2 (BACI_c40180).
CTP <=> CMP. CTP + H2O <=> CMP + Diphosphate (R00515, EC 3.6.1.-). Catalysed by nucleoside triphosphate pyrophosphatase: BACI_c44420.
CMP <=> Cytidine. CMP + H2O <=> Cytidine + Orthophosphate (R00511, EC 3.1.3.5). Catalysed by 5'-nucleotidase: BACI_c40690, BACI_c49820; 5'-nucleotidase / UDP-sugar diphosphatase: yhcR.
Cytidine <=> Uridine. Cytidine + H2O <=> Uridine + Ammonia (R01878, EC 3.5.4.5). Catalysed by cytidine deaminase: cdd (BACI_c18830), BACI_c35840, BACI_c42700.
Cytidine <=> Cytosine. Cytidine + Orthophosphate <=> Cytosine + alpha-D-Ribose 1-phosphate (R02296, EC 2.4.2.2). Catalysed by pyrimidine-nucleoside phosphorylase: pyn', pdp.
CMP <=> Cytidine. ATP + Cytidine <=> ADP + CMP (R00513, EC 2.7.1.48). Catalysed by uridine kinase: BACI_c29630, BACI_c30170, udk (BACI_c43660).
CMP <=> Cytidine. UTP + Cytidine <=> UDP + CMP (R00516). Catalysed by uridine kinase: BACI_c29630, BACI_c30170, udk.
CMP <=> Cytidine. GTP + Cytidine <=> GDP + CMP (R00517, EC 2.7.1.48). Catalysed by uridine kinase: BACI_c29630, BACI_c30170, udk.
CMP <=> Cytidine. dATP + Cytidine <=> dADP + CMP (R01548). Catalysed by uridine kinase: BACI_c29630, BACI_c30170, udk.
CMP <=> Cytidine. dGTP + Cytidine <=> dGDP + CMP (R02091). Catalysed by uridine kinase: BACI_c29630, BACI_c30170, udk.
CMP <=> Cytidine. dCTP + Cytidine <=> dCDP + CMP (R02371). Catalysed by uridine kinase: BACI_c29630, BACI_c30170, udk.
CMP <=> Cytidine. dUTP + Cytidine <=> dUDP + CMP (R02372). Catalysed by uridine kinase: BACI_c29630, BACI_c30170, udk.
CDP <=> CMP. ATP + CMP <=> ADP + CDP (R00512, EC 2.7.4.25). Catalysed by CMP/dCMP kinase: cmk (BACI_c15410).
dUDP <=> dUMP. ATP + dUMP <=> ADP + dUDP (R02098, EC 2.7.4.9). Catalysed by dTMP kinase: tdk1.
dUMP <=> dCMP. dCMP + H2O <=> dUMP + Ammonia (R01663, EC 3.5.4.12). Catalysed by dCMP deaminase: comEB (BACI_c42950).
dUTP <=> UTP. UTP + Formate <=> dUTP + CO2 + H2O (R11635, EC 1.1.98.6). Catalysed by ribonucleoside-triphosphate reductase (formate): nrdD.
CTP <=> dCTP. CTP + Formate <=> dCTP + CO2 + H2O (R11636, EC 1.1.98.6). Catalysed by ribonucleoside-triphosphate reductase (formate): nrdD.
L-Lysine <=> (3S)-3,6-Diaminohexanoate (R00461, EC 5.4.3.2). Catalysed by lysine 2,3-aminomutase: kamA (BACI_c22610).
D-Lysine <=> 6-Amino-2-oxohexanoate. D-Lysine + 2-Oxo acid <=> 6-Amino-2-oxohexanoate + D-Amino acid (R02851, EC 2.6.1.21). Catalysed by D-alanine transaminase: daaA, dat.
L-Serine <=> D-Serine (R00589, EC 5.1.1.10). Catalysed by amino-acid racemase: racD, BACI_c47520.
D-Serine <=> Pyruvate. D-Serine <=> Pyruvate + Ammonia (R00221, EC 4.3.1.18). Catalysed by D-serine dehydratase: dsdA (BACI_c17800).
L-Serine <=> Dehydroalanine. L-Serine <=> Dehydroalanine + H2O (R00590, EC 4.3.1.17). Catalysed by L-serine dehydratase: sdhA1, sdhB1.
L-Serine <=> 5,10-Methylenetetrahydromethanopterin. L-Serine + 5,6,7,8-Tetrahydromethanopterin <=> 5,10-Methylenetetrahydromethanopterin + Glycine + H2O (R09099, EC 2.1.2.1). Catalysed by glycine hydroxymethyltransferase: glyA.
Chitin <=> N-Acetyl-D-glucosamine. Chitin + H2O <=> N-Acetyl-D-glucosamine + Chitin (R01206, EC 3.2.1.14). Catalysed by chitinase: chiA (BACI_c04380), BACI_c36740.
Chitin <=> Chitobiose. Chitin + H2O <=> Chitobiose + Chitin (R02334, EC 3.2.1.14). Catalysed by chitinase: chiA, BACI_c36740.
Uroporphyrinogen I <=> Coproporphyrinogen I. Uroporphyrinogen I <=> Coproporphyrinogen I + 4 CO2 (R04972, EC 4.1.1.37). Catalysed by uroporphyrinogen decarboxylase: hemE.
Heme <=> Heme O. Heme + H2O + trans,trans-Farnesyl diphosphate <=> Heme O + Diphosphate (R07411, EC 2.5.1.141). Catalysed by heme o synthase: ctaB (BACI_c39020).
Heme O <=> Heme A. Heme O + H2O + 2 Acceptor <=> Heme A + 2 Reduced acceptor (R07412, EC 1.17.99.9). Catalysed by heme a synthase: ctaA (BACI_c39030).
L-Proline <=> Hydroxyproline. L-Proline + 2-Oxoglutarate + Oxygen <=> Hydroxyproline + Succinate + CO2 (R01252, EC 1.14.11.2). Catalysed by prolyl 4-hydroxylase: BACI_c42010.
Hydroxyproline <=> L-1-Pyrroline-3-hydroxy-5-carboxylate. Hydroxyproline + NAD+ <=> L-1-Pyrroline-3-hydroxy-5-carboxylate + NADH + H+ (R03291, EC 1.5.1.2). Catalysed by pyrroline-5-carboxylate reductase: proC1, proC2, proC3, proC4.
Hydroxyproline <=> L-1-Pyrroline-3-hydroxy-5-carboxylate. Hydroxyproline + NADP+ <=> L-1-Pyrroline-3-hydroxy-5-carboxylate + NADPH + H+ (R03293, EC 1.5.1.2). Catalysed by pyrroline-5-carboxylate reductase: proC1, proC2, proC3, proC4.
L-Proline <=> D-Proline (R01255, EC 5.1.1.4). Catalysed by proline racemase: BACI_c09400, BACI_c27990.
alpha-D-Ribose 1-phosphate <=> D-Ribose 5-phosphate (R01057, EC 5.4.2.2, 5.4.2.7). Catalysed by phosphoglucomutase: BACI_c49270; phosphopentomutase: deoB (BACI_c40570).
UMP <=> UTP. UTP + H2O <=> UMP + Diphosphate (R00662, EC 3.6.1.-). Catalysed by nucleoside triphosphate pyrophosphatase: BACI_c44420.
UMP <=> Uridine. UMP + H2O <=> Uridine + Orthophosphate (R00963, EC 3.1.3.5). Catalysed by 5'-nucleotidase: BACI_c40690, BACI_c49820; 5'-nucleotidase / UDP-sugar diphosphatase: yhcR.
UMP <=> Uracil. UMP + Diphosphate <=> Uracil + 5-Phospho-alpha-D-ribose 1-diphosphate (R00966, EC 2.4.2.9). Catalysed by uracil phosphoribosyltransferase: upp (BACI_c53090); pyrimidine operon attenuation protein / uracil phosphoribosyltransferase: BACI_c38450.
UMP <=> Uridine. UTP + Uridine <=> UDP + UMP (R00967). Catalysed by uridine kinase: BACI_c29630, BACI_c30170, udk.
UMP <=> Uridine. GTP + Uridine <=> GDP + UMP (R00968, EC 2.7.1.48). Catalysed by uridine kinase: BACI_c29630, BACI_c30170, udk.
UMP <=> Uridine. ITP + Uridine <=> IDP + UMP (R00970). Catalysed by uridine kinase: BACI_c29630, BACI_c30170, udk.
UMP <=> Uridine. dGTP + Uridine <=> dGDP + UMP (R01880). Catalysed by uridine kinase: BACI_c29630, BACI_c30170, udk.
UMP <=> Uridine. dTTP + Uridine <=> dTDP + UMP (R02097). Catalysed by uridine kinase: BACI_c29630, BACI_c30170, udk.
UMP <=> Uridine. dCTP + Uridine <=> dCDP + UMP (R02327). Catalysed by uridine kinase: BACI_c29630, BACI_c30170, udk.
UMP <=> Uridine. dUTP + Uridine <=> dUDP + UMP (R02332). Catalysed by uridine kinase: BACI_c29630, BACI_c30170, udk.
Thiamin diphosphate <=> Thiamin monophosphate. Thiamin diphosphate + H2O <=> Thiamin monophosphate + Orthophosphate (R00615, EC 3.6.1.-). Catalysed by ribosome biogenesis GTPase / thiamine phosphate phosphatase: yloQ, BACI_c38140.

Name of this pathway: Metabolic pathways - Bacillus cereus biovar anthracis CI
KEGG pathway bal01100
